biotin-carboxyl carrier protein assembly in Pseudomonas putida KT2440
Subsystem of Generated from BioCyc Pathway/Genome Database (SystemsBioinformatics/pub-data), a genome-scale metabolic model of Pseudomonas putida KT2440. It holds 3 reactions and 2 genes.
The model file names no subsystems; reactions are grouped by the subsystem or pathway that their identifiers have in BiGG, VMH, KEGG or MetaCyc, so a group may be only a fragment of its pathway.

- a [biotin carboxyl-carrier protein]-L-lysine + biotin + ATP => a [biotin carboxyl-carrier protein]-N6-biotinyl-L-lysine + AMP + diphosphate + H+ in the CCO-CYTOSOL. Biotin holoenzyme synthetase (EC 6.3.4.15), encoded by PP_0437. BIOCYC: BIOTINLIG-RXN
- 2 a [biotin carboxyl-carrier protein]-N6-biotinyl-L-lysine => a [biotin carboxyl-carrier-protein dimer]-N6-biotinyl-L-lysine in the CCO-CYTOSOL. RXN-7101, no gene assigned. BIOCYC: RXN-7101
- hydrogencarbonate + a [biotin carboxyl-carrier-protein dimer]-N6-biotinyl-L-lysine + ATP => a [carboxyl-carrier protein dimer]-N6-carboxybiotinyl-L-lysine + ADP + H+ + phosphate in the CCO-CYTOSOL. biotin carboxylase (EC 6.3.4.14), encoded by PP_0558. BIOCYC: BIOTIN-CARBOXYL-RXN

Genes: PP_0558, PP_0437